Gut microbiome atlas model msp_0103: Sphingolipid metabolism
Organism: [Clostridium] innocuum (metagenomic species pangenome msp_0103)
6 reactions.
The model file names no subsystems; reactions are grouped by the subsystem or pathway that their identifiers have in BiGG, VMH, KEGG or MetaCyc, so a group may be only a fragment of its pathway.

- H2O + LacCer -> beta D-Galactose + Glucocerebroside in the cytosol. beta-D-Galactosyl-1,4-beta-D-glucosylceramide galactohydrolase (EC 3.2.1.23), no gene assigned.
- H2O + Dihydroceramide -> Carboxylic acid + Sphinganine in the cytosol. N-acylsphingosine amidohydrolase (EC 3.5.1.23), no gene assigned.
- H2O + Ceramide II -> Carboxylic acid + Phytosphingosine in the cytosol. Phytoceramide amidohydrolase (EC 3.5.1.23), no gene assigned.
- H2O + Sulfatide -> Sulfate + H+ + Cerebroside in the cytosol. Sulfatide sulfohydrolase (EC 3.1.6.1, 3.1.6.8), no gene assigned.
- H2O + LacCer -> Galactose + Glucocerebroside in the cytosol. beta-D-Galactosyl-1,4-beta-D-glucosylceramide galactohydrolase (EC 3.2.1.23), no gene assigned.
- H2O + Digalactosylceramide -> Galactose + Cerebroside in the cytosol. Digalactosylceramide galactohydrolase (EC 3.2.1.22), no gene assigned.